One subsystem of Lactobacillus gasseri strain 505 (Tjmoutinho/Lactobacillus), a genome-scale metabolic model of Lactobacillus gasseri: 9 reactions and 9 genes.
The model file names no subsystems; reactions are grouped by the subsystem or pathway that their identifiers have in BiGG, VMH, KEGG or MetaCyc, so a group may be only a fragment of its pathway.

1. ATP:(R)-mevalonate 5-phosphotransferase, EC 2.7.1.36
   ATP + Mevalonic acid ⇌ ADP + H+ + 5-phosphomevalonate  (cytosol)
   Genes: 1596__SBML_DOT&SBML_DOT__peg_._1582 or 1596__SBML_DOT&SBML_DOT__peg_._573

2. ATP:(R)-5-phosphomevalonate phosphotransferase, EC 2.7.4.2
   ATP + H+ + 5-phosphomevalonate ⇌ ADP + 5-diphosphomevalonate  (cytosol)
   Genes: 1596__SBML_DOT&SBML_DOT__peg_._1584

3. ATP:(R)-5-diphosphomevalonate carboxy-lyase (adding ATP; isopentenyl-diphosphate-forming), EC 4.1.1.33
   ATP + 5-diphosphomevalonate → ADP + Phosphate + CO2 + Isopentenyldiphosphate  (cytosol)
   Genes: 1596__SBML_DOT&SBML_DOT__peg_._1583

4. trans,trans-Farnesyl-diphosphate:isopentenyl-diphosphate farnesyltranstransferase, EC 2.5.1.29
   Isopentenyldiphosphate + Farnesyldiphosphate → PPi + H+ + Geranylgeranyl diphosphate  (cytosol)
   Genes: 1596__SBML_DOT&SBML_DOT__peg_._1327

5. Isopentenyl-diphosphate delta3-delta2-isomerase, EC 5.3.3.2
   Isopentenyldiphosphate ⇌ DMAPP  (cytosol)
   Genes: 1596__SBML_DOT&SBML_DOT__peg_._1585

6. Dimethylallyl-diphosphate:isopentenyl-diphosphate, EC 2.5.1.1
   Isopentenyldiphosphate + DMAPP → PPi + H+ + Geranyldiphosphate  (cytosol)
   Genes: 1596__SBML_DOT&SBML_DOT__peg_._141

7. Geranyl-diphosphate:isopentenyl-diphosphate geranyltrans-transferase, EC 2.5.1.10
   Isopentenyldiphosphate + Geranyldiphosphate → PPi + H+ + Farnesyldiphosphate  (cytosol)
   Genes: 1596__SBML_DOT&SBML_DOT__peg_._141 or 1596__SBML_DOT&SBML_DOT__peg_._141

8. Undecaprenyl diphosphate synthase, EC 2.5.1.31
   8 Isopentenyldiphosphate + Farnesyldiphosphate ⇌ 8 PPi + 8 H+ + Bactoprenyl diphosphate  (cytosol)
   Genes: 1596__SBML_DOT&SBML_DOT__peg_._192

9. (R)-Mevalonate:NAD+ oxidoreductase (CoA-acetylating), EC 1.1.1.88
   2 NAD + CoA + Mevalonic acid ⇌ 2 NADH + 2 H+ + HMG-CoA  (cytosol)
   Genes: 1596__SBML_DOT&SBML_DOT__peg_._389

Genes: 1596__SBML_DOT&SBML_DOT__peg_._1327, 1596__SBML_DOT&SBML_DOT__peg_._1585, 1596__SBML_DOT&SBML_DOT__peg_._1583, 1596__SBML_DOT&SBML_DOT__peg_._1582, 1596__SBML_DOT&SBML_DOT__peg_._573, 1596__SBML_DOT&SBML_DOT__peg_._389, 1596__SBML_DOT&SBML_DOT__peg_._141, 1596__SBML_DOT&SBML_DOT__peg_._1584, 1596__SBML_DOT&SBML_DOT__peg_._192

Subsystem: Terpenoid backbone biosynthesis